MR1_base (Unsaif/metabolic_modelling_advancements): Citric Acid Cycle
Organism: an organism or community that the file does not name
10 reactions and 14 genes.
The model file names no subsystems; reactions are grouped by the subsystem or pathway that their identifiers have in BiGG, VMH, KEGG or MetaCyc, so a group may be only a fragment of its pathway.

1. Fumarase (FUM), EC 4.2.1.2
   Fumarate + H2O <=> L-Malate  (cytosol)
   Genes: NP_717819.1

2. Malate dehydrogenase (MDH), EC 1.1.1.37
   L-Malate + NAD+ <=> H+ + NADH + Oxaloacetate  (cytosol)
   Genes: NP_716401.1

3. Citrate synthase (CS), EC 2.3.3.3
   Acetyl-CoA + H2O + Oxaloacetate => Citrate + CoA + H+  (cytosol)
   Genes: NP_717533.1

4. Aconitase (ACONT), EC 4.2.1.3
   Citrate <=> Isocitrate  (cytosol)
   Genes: NP_716069.1

5. Aconitase (half-reaction B, Isocitrate hydro-lyase) (ACONTb), EC 4.2.1.3
   Cis-Aconitate + H2O <=> Isocitrate  (cytosol)
   Genes: NP_716069.1

6. Isocitrate dehydrogenase (NADP) (ICDHyr), EC 1.1.1.42
   Isocitrate + NADP+ <=> 2-Oxoglutarate + CO2 + NADPH  (cytosol)
   Genes: NP_718214.1

7. 2-Oxogluterate dehydrogenase (AKGDH), EC 2.3.1.61
   2-Oxoglutarate + CoA + NAD+ => CO2 + NADH + Succinyl-CoA  (cytosol)
   Genes: NP_716063.1 and NP_717537.1 and NP_717538.1

8. Succinyl-CoA synthetase (ADP-forming) (SUCOAS), EC 6.2.1.5
   ATP + CoA + Succinate <=> ADP + Phosphate + Succinyl-CoA  (cytosol)
   Genes: NP_717539.1 and NP_717540.1

9. Aconitase (half-reaction A, Citrate hydro-lyase) (ACONTa), EC 4.2.1.3
   Citrate <=> Cis-Aconitate + H2O  (cytosol)
   Genes: NP_716069.1

10. Succinate dehydrogenase (SUCD1), EC 1.3.5.1
   FADH2 + Fumarate => FAD + Succinate  (cytosol)
   Genes: NP_717534.1 and NP_717535.1 and NP_717536.1 and YP_007001349.1

Genes: NP_716069.1, NP_716063.1, NP_717537.1, NP_717538.1, NP_717533.1, NP_717819.1, NP_718214.1, NP_716401.1, NP_717534.1, NP_717535.1, NP_717536.1, YP_007001349.1, NP_717539.1, NP_717540.1